Folate metabolism in Enterococcus faecalis B1586
Subsystem of AGORA2 Enterococcus faecalis B1586, a genome-scale metabolic model of Enterococcus faecalis B1586, version 2.01. It holds 22 reactions and 15 genes.

1. 4-amino-4-deoxychorismate synthase (ADCS), EC 2.6.1.85
   chorismate + L-glutamine -> 4-amino-4-deoxychorismate + L-glutamate  (cytosol)

2. 4-aminobenzoate synthase (ADCL), EC 4.1.3.38
   4-amino-4-deoxychorismate -> 4-Aminobenzoate + H+ + Pyruvate  (cytosol)

3. dihydropteroate synthase (DHPS), EC 2.5.1.15
   2-Amino-4-hydroxy-6-hydroxymethyl-7,8-dihydropteridine + 4-Aminobenzoate -> Dihydropteroate + H2O  (cytosol)
   Genes: S99_RS09135

4. dihydrofolate synthase (DHFS), EC 6.3.2.12
   ATP + Dihydropteroate + L-glutamate -> ADP + 7,8-Dihydrofolate + H+ + phosphate  (cytosol)
   Genes: 1157345.3.641_11_19.peg

5. dihydrofolate reductase (DHFOR2), EC 1.5.1.3
   7,8-Dihydrofolate + NADP+ <-> Folate + NADPH  (cytosol)
   Genes: S99_RS17095

6. Dihydrofolate Reductase (DHFR), EC 1.5.1.3
   7,8-Dihydrofolate + H+ + NADPH <-> NADP+ + 5,6,7,8-Tetrahydrofolate  (cytosol)
   Genes: 1157345.3.1319_12.peg or 1157345.3.2555_12.peg

7. TetrahydrofolateL-glutamate gamma-ligase (ADP-forming) (FPGS_tm), EC 6.3.2.17
   ATP + L-glutamate + 5,6,7,8-Tetrahydrofolate -> ADP + H+ + phosphate + Tetrahydrofolyl-[Glu](2)  (cytosol)
   Genes: 1157345.3.641_11_19.peg

8. Formate-Tetrahydrofolate Ligase (FTHFL), EC 6.3.2.17
   ATP + Formate + 5,6,7,8-Tetrahydrofolate -> 10-Formyltetrahydrofolate + ADP + phosphate  (cytosol)
   Genes: S99_RS17795

9. Folylpolyglutamate Synthetase (10Fthf) (FPGS7), EC 6.3.2.17
   10-Formyltetrahydrofolate + ATP + 4 L-glutamate -> 10-formyltetrahydrofolate-[Glu](5) + ADP + 3 H2O + H+ + phosphate  (cytosol)
   Genes: S99_RS07260 and S99_RS07260

10. Methenyltetrahydrofolate Cyclohydrolase (MTHFC), EC 3.5.4.9
   H2O + 5,10-Methenyltetrahydrofolate <-> 10-Formyltetrahydrofolate + H+  (cytosol)
   Genes: S99_RS17795 or (S99_RS14100 and S99_RS14100)

11. dihydropteroate synthase (FOLD3), EC 2.5.1.15
   2-Amino-4-hydroxy-6-hydroxymethyl-7,8-dihydropteridine diphosphate + 4-Aminobenzoate -> Dihydropteroate + Diphosphate  (cytosol)
   Genes: 1157345.3.1014.peg

12. alkaline phosphatase (Dihydroneopterin) (AKP1), EC 3.1.3.1
   7,8-dihydroneopterin 3-triphosphate(4-) + 3 H2O -> Dihydroneopterin + 2 H+ + 3 phosphate  (cytosol)
   Genes: S99_RS07800

13. dihydroneopterin aldolase (DHNPA), EC 4.1.2.25
   Dihydroneopterin -> 2-Amino-4-hydroxy-6-hydroxymethyl-7,8-dihydropteridine + glycolaldehyde  (cytosol)
   Genes: 1157345.3.1018_7.peg

14. 2-amino-4-hydroxy-6-hydroxymethyldihydropteridine diphosphokinase (HPPK), EC 2.7.6.3
   2-Amino-4-hydroxy-6-hydroxymethyl-7,8-dihydropteridine + ATP -> 2-Amino-4-hydroxy-6-hydroxymethyl-7,8-dihydropteridine diphosphate + AMP + H+  (cytosol)
   Genes: 1157345.3.1017.peg

15. Meso-diaminopimelate D-dehydrogenase (DAPMDH), EC 1.4.1.16
   meso-2,6-Diaminoheptanedioate + H2O + NADP+ <-> H+ + L-2-Amino-6-oxopimelate + NADPH + Ammonium  (cytosol)
   Genes: 1157345.3.2487.peg

16. 5-Formethyltetrahydrofolate Cyclo-Ligase (FTHFCL), EC 6.3.3.2
   5-formyltetrahydrofolate(2-) + ATP -> ADP + 5,10-Methenyltetrahydrofolate + phosphate  (cytosol)
   Genes: S99_RS06585

17. Methylenetetrahydrofolate Dehydrogenase (NADP) (MTHFD), EC 1.5.1.5
   5,10-Methylenetetrahydrofolate + NADP+ <-> 5,10-Methenyltetrahydrofolate + NADPH  (cytosol)
   Genes: S99_RS14100 and S99_RS14100

18. methylenetetrahydrofolate reductase NADPH2 (METFR), EC 1.5.1.20
   5-Methyltetrahydrofolate + NADP+ <-> 2 H+ + 5,10-Methylenetetrahydrofolate + NADPH  (cytosol)

19. GTP 7, 8-8, 9-Dihydrolase (r0120), EC 3.5.4.16
   GTP + H2O -> Formamidopyrimidine nucleoside triphosphate  (cytosol)
   Genes: S99_RS09145

20. Formamidopyrimidine Nucleoside Triphosphate 7, 8-8, 9-Dihydrolase (r0775), EC 3.5.4.16
   Formamidopyrimidine nucleoside triphosphate + H2O -> 2,5-Diaminopyrimidine nucleoside triphosphate + Formate + H+  (cytosol)
   Genes: S99_RS09145

21. GTP 7, 8-8, 9-Dihydrolase (r0777), EC 3.5.4.16
   2,5-Diaminopyrimidine nucleoside triphosphate -> 2,5-Diamino-6-(5-triphosphoryl-3,4-trihydroxy-2-oxopentyl)- amino-4-oxopyrimidine  (cytosol)
   Genes: S99_RS09145

22. 2-Amino-4-Hydroxy-6- (Erythro-1, 2, 3-Trihydroxypropyl) Dihydropteridine Triphosphate 7, 8-8, 9-Dihydrolase (r0708), EC 3.5.4.16
   7,8-dihydroneopterin 3-triphosphate(4-) + H2O -> 2,5-Diamino-6-(5-triphosphoryl-3,4-trihydroxy-2-oxopentyl)- amino-4-oxopyrimidine  (cytosol)
   Genes: S99_RS09145